Lactobacillus reuteri TD1 (Tjmoutinho/Lactobacillus): Transport
Organism: Limosilactobacillus reuteri TD1
87 reactions and 56 genes.
The model file names no subsystems; reactions are grouped by the subsystem or pathway that their identifiers have in BiGG, VMH, KEGG or MetaCyc, so a group may be only a fragment of its pathway.

1. Urea transport via facilitate diffusion (rxn05667_c)
   Urea [extracellular] <-> Urea [cytosol]
   Genes: 1358027_._3_._peg_._1666

2. hydrogenase (ubiquinone-8: 2 protons) (rxn10118_c), EC 1.18.99.1
   2 H+ [cytosol] + H2 [cytosol] + Ubiquinone-8 [cytosol] -> 2 H+ [extracellular] + Ubiquinol-8 [cytosol]
   Genes: 1358027_._3_._peg_._520

3. L-methionine R-oxide transport via ABC system (rxn05614_c)
   H2O [cytosol] + ATP [cytosol] + L-methionine R-oxide [extracellular] -> ADP [cytosol] + Phosphate [cytosol] + H+ [cytosol] + L-methionine R-oxide [cytosol]
   Genes: (1358027_._3_._peg_._1284 or 1358027_._3_._peg_._1680 or 1358027_._3_._peg_._196) and 1358027_._3_._peg_._194

4. Lead (Pb+2) ABC transporter (rxn10344_c)
   H2O [cytosol] + ATP [cytosol] + Pb [cytosol] -> ADP [cytosol] + Phosphate [cytosol] + H+ [cytosol] + Pb [extracellular]
   Genes: 1358027_._3_._peg_._1505 or 1358027_._3_._peg_._182 or 1358027_._3_._peg_._445

5. glycine transport in/out via proton symport (rxn05582_c), EC 2.A.3.1.-
   Glycine [extracellular] + H+ [extracellular] <-> Glycine [cytosol] + H+ [cytosol]
   Genes: 1358027_._3_._peg_._102 or 1358027_._3_._peg_._1393

6. salicin transport via PEP:Pyr PTS (rxn05647_c)
   Phosphoenolpyruvate [cytosol] + Salicin [extracellular] <-> Pyruvate [cytosol] + Salicin-6P [cytosol]
   Genes: 1358027_._3_._peg_._1420 or 1358027_._3_._peg_._479

7. D-glucosamine transport via PEP:Pyr PTS (rxn05569_c)
   Phosphoenolpyruvate [cytosol] + GLUM [extracellular] <-> Pyruvate [cytosol] + D-Glucosamine phosphate [cytosol]
   Genes: 1358027_._3_._peg_._1420 or 1358027_._3_._peg_._479

8. D-fructose transport via PEP:Pyr PTS (rxn05560_c)
   Phosphoenolpyruvate [cytosol] + D-Fructose [extracellular] <-> Pyruvate [cytosol] + D-fructose-1-phosphate [cytosol]
   Genes: 1358027_._3_._peg_._1420 or 1358027_._3_._peg_._479

9. mannitol transport via PEP:Pyr PTS (rxn05617_c)
   Phosphoenolpyruvate [cytosol] + D-Mannitol [extracellular] <-> Pyruvate [cytosol] + D-mannitol-1-phosphate [cytosol]
   Genes: 1358027_._3_._peg_._1420 or 1358027_._3_._peg_._479

10. maltose transport via PEP:Pyr PTS (rxn05607_c)
   Phosphoenolpyruvate [cytosol] + Maltose [extracellular] <-> Pyruvate [cytosol] + maltose-6-phosphate [cytosol]
   Genes: 1358027_._3_._peg_._1420 or 1358027_._3_._peg_._479

11. sucrose transport via PEP:Pyr PTS (rxn05655_c)
   Phosphoenolpyruvate [cytosol] + Sucrose [extracellular] <-> Pyruvate [cytosol] + 6-Phosphosucrose [cytosol]
   Genes: 1358027_._3_._peg_._1420 or 1358027_._3_._peg_._479

12. Galactitol transport via PEP:Pyr PTS (rxn05567_c)
   Phosphoenolpyruvate [cytosol] + Dulcose [extracellular] <-> Pyruvate [cytosol] + Galactitol 1-phosphate [cytosol]
   Genes: (1358027_._3_._peg_._1420 or 1358027_._3_._peg_._479) and 1358027_._3_._peg_._1761

13. N-Acetyl-D-glucosamine transport via PEP:Pyr PTS (rxn05485_c)
   Phosphoenolpyruvate [cytosol] + N-Acetyl-D-glucosamine [extracellular] <-> Pyruvate [cytosol] + N-Acetyl-D-glucosamine 6-phosphate [cytosol]
   Genes: 1358027_._3_._peg_._1420 or 1358027_._3_._peg_._479

14. arbutin transport via PEP:Pyr PTS (rxn05501_c)
   Phosphoenolpyruvate [cytosol] + Ursin [extracellular] <-> Pyruvate [cytosol] + Arbutin-6P [cytosol]
   Genes: 1358027_._3_._peg_._1420 or 1358027_._3_._peg_._479

15. D-sorbitol transport via PEP:Pyr PTS (rxn10184_c)
   Phosphoenolpyruvate [cytosol] + Sorbitol [extracellular] <-> Pyruvate [cytosol] + Sorbitol 6-phosphate [cytosol]
   Genes: 1358027_._3_._peg_._1420 or 1358027_._3_._peg_._479

16. D-mannose transport via PEP:Pyr PTS (rxn05610_c)
   Phosphoenolpyruvate [cytosol] + D-Mannose [extracellular] <-> Pyruvate [cytosol] + D-mannose-6-phosphate [cytosol]
   Genes: 1358027_._3_._peg_._1420 or 1358027_._3_._peg_._479

17. D-glucose transport via PEP:Pyr PTS (rxn05226_c)
   D-Glucose [extracellular] + Phosphoenolpyruvate [cytosol] <-> Pyruvate [cytosol] + D-glucose-6-phosphate [cytosol]
   Genes: 1358027_._3_._peg_._1420 or 1358027_._3_._peg_._479

18. trehalose transport via PEP:Pyr PTS (rxn02005_c)
   Phosphoenolpyruvate [cytosol] + TRHL [extracellular] <-> Pyruvate [cytosol] + Trehalose 6-phosphate [cytosol]
   Genes: 1358027_._3_._peg_._1420 or 1358027_._3_._peg_._479

19. cellobiose transport via PEP:Pyr PTS (rxn05518_c)
   Phosphoenolpyruvate [cytosol] + CELB [extracellular] <-> Pyruvate [cytosol] + cellobiose 6-phoshate [cytosol]
   Genes: 1358027_._3_._peg_._238

20. Cadmium-translocating P-type ATPase (rxn05516_c), EC 3.6.3.3, 3.6.3.46, 3.A.3.-.-
   H2O [cytosol] + ATP [cytosol] + Cd2+ [cytosol] -> ADP [cytosol] + Phosphate [cytosol] + H+ [cytosol] + Cd2+ [extracellular]
   Genes: 1358027_._3_._peg_._1505 or 1358027_._3_._peg_._182 or 1358027_._3_._peg_._445

21. H2Ot5 (rxn05319_c)
   H2O [cytosol] -> H2O [extracellular]

22. Na+/glutamate symport (rxn05298_c)
   L-Glutamate [extracellular] + Na+ [extracellular] <-> L-Glutamate [cytosol] + Na+ [cytosol]
   Genes: 1358027_._3_._peg_._1803

23. 4-aminobutyrate/glutamate antiport (rxn10136_c)
   L-Glutamate [extracellular] + GABA [cytosol] <-> L-Glutamate [cytosol] + GABA [extracellular]
   Genes: 1358027_._3_._peg_._511

24. glycerol-3-phosphate transport in via proton symport (rxn05578_c)
   H+ [extracellular] + Glycerol-3-phosphate [extracellular] <-> H+ [cytosol] + Glycerol-3-phosphate [cytosol]
   Genes: 1358027_._3_._peg_._397

25. D-gluconate transport via proton symport, reversible (rxn05571_c)
   H+ [extracellular] + GLCN [extracellular] <-> H+ [cytosol] + GLCN [cytosol]
   Genes: 1358027_._3_._peg_._880

26. Ammonia transport via diffusion (rxn05466_c)
   NH3 [extracellular] <-> NH3 [cytosol]
   Genes: 1358027_._3_._peg_._1494 or 1358027_._3_._peg_._1667

27. arginine/ornithine antiporter (rxn10131_c)
   L-Arginine [extracellular] + Ornithine [cytosol] <-> L-Arginine [cytosol] + Ornithine [extracellular]
   Genes: 1358027_._3_._peg_._1468 or 1358027_._3_._peg_._1630 or 1358027_._3_._peg_._1866 or 1358027_._3_._peg_._468 or 1358027_._3_._peg_._469

28. iron (II) transport via ABC system (rxn05555_c)
   H2O [cytosol] + ATP [cytosol] + Fe2+ [extracellular] -> ADP [cytosol] + Phosphate [cytosol] + H+ [cytosol] + Fe2+ [cytosol]
   Genes: 1358027_._3_._peg_._918

29. phosphate-transporting ATPase (rxn05145_c), EC 3.6.3.27, 3.A.1.7.-, 7.3.2.1
   H2O [cytosol] + ATP [cytosol] + Phosphate [extracellular] <-> ADP [cytosol] + 2 Phosphate [cytosol] + H+ [cytosol]
   Genes: 1358027_._3_._peg_._1651 and 1358027_._3_._peg_._1652 and 1358027_._3_._peg_._1653 and 1358027_._3_._peg_._1654

30. nonpolar-amino-acid-transporting ATPase (rxn05219_c), EC 3.6.3.22
   H2O [cytosol] + ATP [cytosol] + L-Methionine [extracellular] -> ADP [cytosol] + Phosphate [cytosol] + L-Methionine [cytosol] + H+ [cytosol]
   Genes: (1358027_._3_._peg_._1284 or 1358027_._3_._peg_._1680 or 1358027_._3_._peg_._196) and 1358027_._3_._peg_._194

31. cytochrome oxidase bo3 (ubiquinol-8: 2.5 protons) (rxn10113_c)
   0.5 O2 [cytosol] + 2.5 H+ [cytosol] + Ubiquinol-8 [cytosol] -> H2O [cytosol] + 2.5 H+ [extracellular] + Ubiquinone-8 [cytosol]
   Genes: 1358027_._3_._peg_._520 and 1358027_._3_._peg_._521

32. zinc transport via ABC system (rxn05150_c), EC 3.A.1.15.-, 7.2.2.s
   H2O [cytosol] + ATP [cytosol] + Zn2+ [extracellular] -> ADP [cytosol] + Phosphate [cytosol] + Zn2+ [cytosol] + H+ [cytosol]
   Genes: 1358027_._3_._peg_._222

33. D-serine transport via proton symport (rxn05649_c), EC 2.A.3.1.-
   H+ [extracellular] + D-Serine [extracellular] <-> H+ [cytosol] + D-Serine [cytosol]
   Genes: 1358027_._3_._peg_._102 or 1358027_._3_._peg_._1393

34. SERt2 (rxn05307_c), EC 2.A.42.-.-
   L-Serine [extracellular] + H+ [extracellular] <-> L-Serine [cytosol] + H+ [cytosol]
   Genes: 1358027_._3_._peg_._102 or 1358027_._3_._peg_._1393

35. D-methionine transport via ABC system (rxn05183_c), EC 7.4.2.j
   H2O [cytosol] + ATP [cytosol] + D-Methionine [extracellular] -> ADP [cytosol] + Phosphate [cytosol] + H+ [cytosol] + D-Methionine [cytosol]
   Genes: (1358027_._3_._peg_._1284 or 1358027_._3_._peg_._1680 or 1358027_._3_._peg_._196) and 1358027_._3_._peg_._194

36. Xanthine ion-coupled transport (rxn05202_c), EC 2.A.40.-.-
   H+ [extracellular] + XAN [extracellular] <-> H+ [cytosol] + XAN [cytosol]
   Genes: 1358027_._3_._peg_._1864

37. riboflavin transport in via proton symport (rxn05645_c)
   H+ [extracellular] + Riboflavin [extracellular] <-> H+ [cytosol] + Riboflavin [cytosol]
   Genes: 1358027_._3_._peg_._842

38. D-alanine transport via proton symport (rxn05494_c), EC 2.A.3.1.-
   H+ [extracellular] + D-Alanine [extracellular] <-> H+ [cytosol] + D-Alanine [cytosol]
   Genes: (1358027_._3_._peg_._102 or 1358027_._3_._peg_._1393) or (1358027_._3_._peg_._102 or 1358027_._3_._peg_._1393)

39. D-galactose transport in via proton symport (rxn05566_c)
   H+ [extracellular] + Galactose [extracellular] <-> H+ [cytosol] + Galactose [cytosol]
   Genes: 1358027_._3_._peg_._420

40. Na+/malate symporter (rxn05207_c)
   L-Malate [extracellular] + Na+ [extracellular] <-> L-Malate [cytosol] + Na+ [cytosol]
   Genes: 1358027_._3_._peg_._1608

41. Maltose permease MAL31 (rxn05605_c), EC 2.A.56.-.-
   H+ [extracellular] + L-Malate [extracellular] <-> H+ [cytosol] + L-Malate [cytosol]
   Genes: 1358027_._3_._peg_._1608

42. L-lysine reversible transport via proton symport (rxn09674_c)
   L-Lysine [extracellular] + H+ [extracellular] <-> L-Lysine [cytosol] + H+ [cytosol]
   Genes: 1358027_._3_._peg_._1571

43. ATP phosphohydrolase (ferric-ion-transporting) (rxn05195_c), EC 3.6.3.30, 7.2.2.e
   H2O [cytosol] + ATP [cytosol] + fe3 [extracellular] -> ADP [cytosol] + Phosphate [cytosol] + H+ [cytosol] + fe3 [cytosol]

44. Proton sodium antiport (rxn05209_c)
   H+ [cytosol] + Na+ [extracellular] <-> H+ [extracellular] + Na+ [cytosol]
   Genes: 1358027_._3_._peg_._203 or 1358027_._3_._peg_._1753 or (1358027_._3_._peg_._169 and 1358027_._3_._peg_._1753)

45. Nitrate reductase (Menaquinol-8) (rxn10121_c)
   2 H+ [cytosol] + Nitrate [cytosol] + Menaquinol 8 [cytosol] <-> H2O [cytosol] + 2 H+ [extracellular] + Nitrite [cytosol] + Menaquinone 8 [cytosol]
   Genes: 1358027_._3_._peg_._1027 and 1358027_._3_._peg_._1028 and 1358027_._3_._peg_._1029 and 1358027_._3_._peg_._1030

46. manganese transport in via proton symport (rxn05618_c), EC 2.A.55.-.-
   Mn2+ [extracellular] + H+ [extracellular] -> Mn2+ [cytosol] + H+ [cytosol]
   Genes: 1358027_._3_._peg_._1638 or 1358027_._3_._peg_._1893

47. cobalt transport in/out via permease (no H+) (rxn10474_c)
   Co2+ [cytosol] <-> Co2+ [extracellular]
   Genes: 1358027_._3_._peg_._1861

48. Nitrate reductase (Ubiquinol-8) (rxn10120_c), EC 1.7.99.4
   2 H+ [cytosol] + Nitrate [cytosol] + Ubiquinol-8 [cytosol] -> H2O [cytosol] + 2 H+ [extracellular] + Nitrite [cytosol] + Ubiquinone-8 [cytosol]
   Genes: 1358027_._3_._peg_._1027 and 1358027_._3_._peg_._1028 and 1358027_._3_._peg_._1029 and 1358027_._3_._peg_._1030

49. L-methionine S-oxide transport via ABC system (rxn05613_c)
   H2O [cytosol] + ATP [cytosol] + L-Methionine S-oxide [extracellular] -> ADP [cytosol] + Phosphate [cytosol] + H+ [cytosol] + L-Methionine S-oxide [cytosol]
   Genes: (1358027_._3_._peg_._1284 or 1358027_._3_._peg_._1680 or 1358027_._3_._peg_._196) and 1358027_._3_._peg_._194

50. chlorideion transport out via diffusion (rxn10473_c)
   Cl- [cytosol] <-> Cl- [extracellular]
   Genes: 1358027_._3_._peg_._1057

51. Transport of a-ketoglutarate, extracellular (rxn05493_c), EC 2.A.1.6.-
   2-Oxoglutarate [extracellular] + H+ [extracellular] <-> 2-Oxoglutarate [cytosol] + H+ [cytosol]
   Genes: 1358027_._3_._peg_._1608

52. Mercury (Hg+2) ABC transporter (rxn10343_c)
   H2O [cytosol] + ATP [cytosol] + Hg2+ [cytosol] -> ADP [cytosol] + Phosphate [cytosol] + H+ [cytosol] + Hg2+ [extracellular]
   Genes: 1358027_._3_._peg_._1505 or 1358027_._3_._peg_._182 or 1358027_._3_._peg_._445

53. cytochrome oxidase bd (menaquinol-8: 2 protons) (rxn10806_c)
   0.5 O2 [cytosol] + 2 H+ [cytosol] + Menaquinol 8 [cytosol] -> H2O [cytosol] + 2 H+ [extracellular] + Menaquinone 8 [cytosol]
   Genes: 1358027_._3_._peg_._520 or 1358027_._3_._peg_._521

54. Hypoxanthine ion-coupled transport (rxn05201_c)
   H+ [extracellular] + HYXN [extracellular] <-> H+ [cytosol] + HYXN [cytosol]
   Genes: 1358027_._3_._peg_._513 or 1358027_._3_._peg_._514

55. O2 transport via diffusion (rxn05468_c)
   O2 [extracellular] <-> O2 [cytosol]

56. Uracil permease (rxn05197_c), EC 2.A.40.-.-
   H+ [extracellular] + Uracil [extracellular] <-> H+ [cytosol] + Uracil [cytosol]
   Genes: 1358027_._3_._peg_._482

57. ATP phosphohydrolase (polar-amino-acid-importing) (rxn05155_c), EC 3.6.3.21, 7.4.2.1
   H2O [cytosol] + ATP [cytosol] + L-Glutamine [extracellular] -> ADP [cytosol] + Phosphate [cytosol] + L-Glutamine [cytosol] + H+ [cytosol]
   Genes: 1358027_._3_._peg_._1582

58. Potassium uptake (rxn05206_c), EC 1.A.1.-.-
   K+ [extracellular] <-> K+ [cytosol]
   Genes: 1358027_._3_._peg_._561

59. thiamine transport via ABC system (rxn05177_c), EC 7.6.2.p
   H2O [cytosol] + ATP [cytosol] + Thiamin [extracellular] -> ADP [cytosol] + Phosphate [cytosol] + H+ [cytosol] + Thiamin [cytosol]
   Genes: 1358027_._3_._peg_._1750 and 1358027_._3_._peg_._1751

60. CO2 transporter via diffusion (rxn05467_c)
   CO2 [extracellular] <-> CO2 [cytosol]

61. oligopeptide-transporting ATPase (rxn05544_c), EC 3.6.3.23, 3.A.1.5.-
   H2O [cytosol] + ATP [cytosol] + Ala-Leu [extracellular] -> ADP [cytosol] + Phosphate [cytosol] + H+ [cytosol] + Ala-Leu [cytosol]

62. L-valine transport in via proton symport (rxn05669_c)
   H+ [extracellular] + L-Valine [extracellular] -> H+ [cytosol] + L-Valine [cytosol]

63. Gly-Phe ABC transporters (rxn12850_c), EC 3.A.1.5.-
   H2O [cytosol] + ATP [cytosol] + Gly-Phe [extracellular] -> ADP [cytosol] + Phosphate [cytosol] + H+ [cytosol] + Gly-Phe [cytosol]

64. CoA transporter (rxn10832_c)
   CoA [extracellular] -> CoA [cytosol]

65. folate transport via proton simport (rxn05255_c)
   H+ [extracellular] + Folate [extracellular] -> H+ [cytosol] + Folate [cytosol]

66. Menaquinone transport (rxn12664_c)
   Menaquinone 7 [extracellular] -> Menaquinone 7 [cytosol]

67. NADP transporter (rxn13360_c)
   NADP [extracellular] -> NADP [cytosol]

68. 4-Hydroxybenzoate transport via proton symport (rxn12549_c)
   H+ [extracellular] + 4-Hydroxybenzoate [extracellular] -> H+ [cytosol] + 4-Hydroxybenzoate [cytosol]

69. Gly-Try ABC transporters (rxn12851_c), EC 3.A.1.5.-
   H2O [cytosol] + ATP [cytosol] + Gly-Tyr [extracellular] -> ADP [cytosol] + Phosphate [cytosol] + H+ [cytosol] + Gly-Tyr [cytosol]

70. Dephospho-CoA transporter (rxn13781_c)
   2 H+ [extracellular] + Dephospho-CoA [extracellular] -> 2 H+ [cytosol] + Dephospho-CoA [cytosol]

71. S-Adenosyl-L-homocysteine transporter (rxn13778_c)
   S-Ribosylhomocysteine [extracellular] -> S-Ribosylhomocysteine [cytosol]

72. Branched chain amino acid:H+ symporter (Isoleucine) (rxn05244_c)
   H+ [extracellular] + L-Isoleucine [extracellular] -> H+ [cytosol] + L-Isoleucine [cytosol]

73. sulfate transport in via proton symport (rxn05651_c), EC 2.A.53.-.-
   Sulfate [extracellular] + H+ [extracellular] -> Sulfate [cytosol] + H+ [cytosol]

74. spermidine transport via ABC system (rxn05175_c), EC 3.6.3.31
   H2O [cytosol] + ATP [cytosol] + Spermidine [extracellular] -> ADP [cytosol] + Phosphate [cytosol] + H+ [cytosol] + Spermidine [cytosol]

75. Gly-Leu ABC transporters (rxn12849_c), EC 3.A.1.5.-
   H2O [cytosol] + ATP [cytosol] + Gly-Leu [extracellular] -> ADP [cytosol] + Phosphate [cytosol] + H+ [cytosol] + Gly-Leu [cytosol]

76. oxidized glutathione irreversible uniport (rxn09677_c)
   Oxidized glutathione [extracellular] -> Oxidized glutathione [cytosol]

77. calcium transport in/out via proton antiporter (rxn05514_c), EC 2.A.19.-.-
   Ca2+ [extracellular] + H+ [cytosol] -> Ca2+ [cytosol] + H+ [extracellular]

78. Heme transport via ABC system (rxn05148_c)
   H2O [cytosol] + ATP [cytosol] + Heme [extracellular] -> ADP [cytosol] + Phosphate [cytosol] + Heme [cytosol] + H+ [cytosol]

79. S-methylmethionine permease (rxn09671_c)
   H+ [cytosol] + S-Methyl-L-methionine [cytosol] -> H+ [extracellular] + S-Methyl-L-methionine [extracellular]

80. ATP phosphohydrolase (polar-amino-acid-importing) (rxn05164_c), EC 3.6.3.21
   H2O [cytosol] + ATP [cytosol] + L-Histidine [extracellular] -> ADP [cytosol] + Phosphate [cytosol] + H+ [cytosol] + L-Histidine [cytosol]

81. L-tryptophan transport in via proton symport (rxn05663_c), EC 2.A.3.1.-
   L-Tryptophan [extracellular] + H+ [extracellular] -> L-Tryptophan [cytosol] + H+ [cytosol]

82. Octadecanoate transport via proton symport (rxn10161_c)
   H+ [extracellular] + ocdca [extracellular] -> H+ [cytosol] + ocdca [cytosol]

83. Guanosine ion-coupled transport (rxn05204_c)
   H+ [extracellular] + Guanosine [extracellular] -> H+ [cytosol] + Guanosine [cytosol]

84. Copper transport via ABC system (rxn10481_c)
   H2O [cytosol] + ATP [cytosol] + Cu2+ [extracellular] -> ADP [cytosol] + Phosphate [cytosol] + Cu2+ [cytosol] + H+ [cytosol]
   Genes: 1358027_._3_._peg_._1505 or 1358027_._3_._peg_._182 or 1358027_._3_._peg_._445

85. Copper-transporting ATPase (rxn05528_c), EC 3.6.3.-, 3.6.3.4, 3.A.3.-.-
   H2O [cytosol] + ATP [cytosol] + Cu2+ [cytosol] -> ADP [cytosol] + Phosphate [cytosol] + Cu2+ [extracellular] + H+ [cytosol]
   Genes: 1358027_._3_._peg_._1505 or 1358027_._3_._peg_._182 or 1358027_._3_._peg_._445

86. Mg2+-importing ATPase (rxn10571_c), EC 3.6.3.2, 7.2.2.m
   H2O [cytosol] + ATP [cytosol] + Mg [extracellular] -> ADP [cytosol] + Phosphate [cytosol] + H+ [cytosol] + Mg [cytosol]

87. magnesium transport in/out via permease (no H+) (rxn05616_c), EC 1.A.35.-.-
   Mg [cytosol] <-> Mg [extracellular]
   Genes: 1358027_._3_._peg_._1861

Genes: 1358027_._3_._peg_._1666, 1358027_._3_._peg_._520, 1358027_._3_._peg_._1284, 1358027_._3_._peg_._1680, 1358027_._3_._peg_._196, 1358027_._3_._peg_._194, 1358027_._3_._peg_._1505, 1358027_._3_._peg_._182, 1358027_._3_._peg_._445, 1358027_._3_._peg_._102, 1358027_._3_._peg_._1393, 1358027_._3_._peg_._1420, 1358027_._3_._peg_._479, 1358027_._3_._peg_._1803, 1358027_._3_._peg_._397, 1358027_._3_._peg_._880, 1358027_._3_._peg_._1494, 1358027_._3_._peg_._1667, 1358027_._3_._peg_._1468, 1358027_._3_._peg_._1630, 1358027_._3_._peg_._1866, 1358027_._3_._peg_._468, 1358027_._3_._peg_._469, 1358027_._3_._peg_._918, 1358027_._3_._peg_._1651, 1358027_._3_._peg_._1652, 1358027_._3_._peg_._1653, 1358027_._3_._peg_._1654, 1358027_._3_._peg_._521, 1358027_._3_._peg_._222, 1358027_._3_._peg_._1761, 1358027_._3_._peg_._511, 1358027_._3_._peg_._1864, 1358027_._3_._peg_._842, 1358027_._3_._peg_._420, 1358027_._3_._peg_._1608, 1358027_._3_._peg_._1571, 1358027_._3_._peg_._203, 1358027_._3_._peg_._1753, 1358027_._3_._peg_._169, 1358027_._3_._peg_._1027, 1358027_._3_._peg_._1028, 1358027_._3_._peg_._1029, 1358027_._3_._peg_._1030, 1358027_._3_._peg_._1638, 1358027_._3_._peg_._1893, 1358027_._3_._peg_._1861, 1358027_._3_._peg_._1057, 1358027_._3_._peg_._513, 1358027_._3_._peg_._514, 1358027_._3_._peg_._482, 1358027_._3_._peg_._1582, 1358027_._3_._peg_._561, 1358027_._3_._peg_._1750, 1358027_._3_._peg_._1751, 1358027_._3_._peg_._238